One subsystem of SRR9274984.asm1 (Gibbons-Lab/2021_microbiome_course_data), a genome-scale metabolic model of an organism or community that the file does not name: 8 reactions and 1 gene.
The model file names no subsystems; reactions are grouped by the subsystem or pathway that their identifiers have in BiGG, VMH, KEGG or MetaCyc, so a group may be only a fragment of its pathway.

- H2O + Nicotinamide adenine dinucleotide - reduced → (R)-NADHX in the cytosol. NADH hydratase, encoded by k141_43_39 (can also be spontaneous).
- Adenosine 5'-(3-{5-[(2S)-5-carbamoyl-2-hydroxy-3,4-dihydropyridin-1-yl]-5-deoxy-?-D-ribofuranosyl} dihydrogen diphosphate) ⇌ (R)-NADHX in the cytosol. NADHX epimerase, no gene assigned.
- H2O + Nicotinamide adenine dinucleotide - reduced → Adenosine 5'-(3-{5-[(2S)-5-carbamoyl-2-hydroxy-3,4-dihydropyridin-1-yl]-5-deoxy-?-D-ribofuranosyl} dihydrogen diphosphate) in the cytosol. NADH hydratase, encoded by k141_43_39 (can also be spontaneous).
- ADP + Adenosine 5'-(3-{5-[(2S)-5-carbamoyl-2-hydroxy-3,4-dihydropyridin-1-yl]-5-deoxy-?-D-ribofuranosyl} dihydrogen diphosphate) → AMP + H+ + Nicotinamide adenine dinucleotide - reduced + Phosphate in the cytosol. NADHX dehydratase, no gene assigned.
- H2O + Nicotinamide adenine dinucleotide phosphate - reduced → (R)-NADPHX in the cytosol. NADPH hydratase, encoded by k141_43_39 (can also be spontaneous).
- (R)-NADPHX ⇌ (S)-NADPHX in the cytosol. NADPHX epimerase, no gene assigned.
- ADP + (S)-NADPHX → AMP + H+ + Nicotinamide adenine dinucleotide phosphate - reduced + Phosphate in the cytosol. NADPHX dehydratase, no gene assigned.
- H2O + Nicotinamide adenine dinucleotide phosphate - reduced → (S)-NADPHX in the cytosol. NADPH hydratase, encoded by k141_43_39 (can also be spontaneous).

Subsystem: Metabolite Repair